# Cardiolipin Biosynthesis CL(i-12:0/i-20:0/a-15:0/i-18:0)[rac] (SMP0527514)

Organism: Mus musculus
Category: Metabolite Pathway / Metabolic

## Summary
Cardiolipin (CL) is an important component of the inner mitochondrial membrane where it constitutes about 20% of the total lipid composition. It is essential for the optimal function of numerous enzymes that are involved in mitochondrial energy metabolism (Wikipedia). Cardiolipin biosynthesis occurs mainly in the mitochondria, but there also exists an alternative synthesis route for CDP-diacylglycerol that takes place in the endoplasmic reticulum. This second route may supplement this pathway. All membrane-localized enzymes are coloured dark green in the image. First, dihydroxyacetone phosphate (or glycerone phosphate) from glycolysis is used by the cytosolic enzyme glycerol-3-phosphate dehydrogenase [NAD(+)] to synthesize sn-glycerol 3-phosphate. Second, the mitochondrial outer membrane enzyme glycerol-3-phosphate acyltransferase esterifies an acyl-group to the sn-1 position of sn-glycerol 3-phosphate to form 1-acyl-sn-glycerol 3-phosphate (lysophosphatidic acid or LPA). Third, the enzyme 1-acyl-sn-glycerol-3-phosphate acyltransferase converts LPA into phosphatidic acid (PA or 1,2-diacyl-sn-glycerol 3-phosphate) by esterifying an acyl-group to the sn-2 position of the glycerol backbone. PA is then transferred to the inner mitochondrial membrane to continue cardiolipin synthesis. Fourth, magnesium-dependent phosphatidate cytidylyltransferase catalyzes the conversion of PA into CDP-diacylglycerol. Fifth, CDP-diacylglycerol--glycerol-3-phosphate 3-phosphatidyltransferase synthesizes phosphatidylglycerophosphate (PGP). Sixth, phosphatidylglycerophosphatase and protein-tyrosine phosphatase dephosphorylates PGP to form phosphatidylglycerol (PG). Last, cardiolipin synthase catalyzes the synthesis of cardiolipin by transferring a phosphatidyl group from a second CDP-diacylglycerol to PG. It requires a divalent metal cation cofactor.

## Proteins
Glycerol-3-phosphate dehydrogenase [NAD(+)], cytoplasmic (Gpd1, P13707); Glycerol-3-phosphate dehydrogenase [NAD(+)], cytoplasmic (Gpd1, Q5DTS5); 1-Acyl-sn-glycerol-3-phosphate acyltransferase epsilon (Agpat5, Q9D1E8); 1-acyl-sn-glycerol-3-phosphate acyltransferase epsilon (Agpat5, Q8CGN6); Phosphatidate cytidylyltransferase 2 (Cds2, Q99L43); Phosphatidate cytidylyltransferase 2 (Cds2, Q6NSU1); CDP-diacylglycerol--glycerol-3-phosphate 3-phosphatidyltransferase, mitochondrial (Pgs1, Q8BHF7); CDP-diacylglycerol--glycerol-3-phosphate 3-phosphatidyltransferase, mitochondrial (Pgs1, Q8R4R7); Phosphatidylglycerophosphatase and protein-tyrosine phosphatase 1 (Ptpmt1, Q66GT5); Phosphatidylglycerophosphatase and protein-tyrosine phosphatase 1 (Ptpmt1, Q9D622); Glycerol-3-phosphate acyltransferase; Cardiolipin synthase

## Genes in the diagram
Gpam, Crls1

## Metabolites
CDP-DG(a-15:0/i-18:0); CDP-DG(i-12:0/i-20:0); Coenzyme A; Cytidine monophosphate; Cytidine triphosphate; Dihydroxyacetone phosphate; Glycerol 3-phosphate; Hydrogen Ion; Isododecanoyl-CoA; Isoeicosanoyl-CoA; LysoPA(i-12:0/0:0); NAD; NADH; PA(i-12:0/i-20:0); PG(16:0/16:0); PGP(i-12:0/i-20:0); Phosphate; Pyrophosphate; Water

## Reactions among these elements
1. Dihydroxyacetone phosphate + NADH => Glycerol 3-phosphate + NAD; catalysed by Glycerol-3-phosphate dehydrogenase [NAD(+)], cytoplasmic (Gpd1)
2. Isododecanoyl-CoA + Glycerol 3-phosphate => Coenzyme A + LysoPA(i-12:0/0:0); catalysed by Glycerol-3-phosphate acyltransferase
3. LysoPA(i-12:0/0:0) + Isoeicosanoyl-CoA => PA(i-12:0/i-20:0) + Coenzyme A; catalysed by 1-Acyl-sn-glycerol-3-phosphate acyltransferase epsilon
4. Cytidine triphosphate + PA(i-12:0/i-20:0) => Pyrophosphate + CDP-DG(i-12:0/i-20:0); catalysed by Phosphatidate cytidylyltransferase 2
5. CDP-DG(i-12:0/i-20:0) + Glycerol 3-phosphate => PGP(i-12:0/i-20:0) + Cytidine monophosphate; catalysed by CDP-diacylglycerol--glycerol-3-phosphate 3-phosphatidyltransferase, mitochondrial

## References
PMID 3027100, PMID 3755721, PMID 3015943, PMID 1721057, PMID 16682971, PMID 16141072